One subsystem of AGORA2 Clostridium botulinum D str 1873, a genome-scale metabolic model of Clostridium botulinum D str 1873, version 2.01: 4 reactions and 5 genes.

- Adenine + 5-Phospho-alpha-D-ribose 1-diphosphate -> AMP + Diphosphate in the cytosol. Adenine Phosphoribosyltransferase (EC 2.4.2.7, 2.4.2.8), encoded by CLG_RS06375. Rhea 16612; KEGG R00190; MetaNetX MNXR95482.
- Guanine + 5-Phospho-alpha-D-ribose 1-diphosphate -> GMP + Diphosphate in the cytosol. Guanine Phosphoribosyltransferase (EC 2.4.2.22, 2.4.2.7, 2.4.2.8), encoded by CLG_RS02365 or CLG_RS06540. Rhea 25427; KEGG R01229; MetaNetX MNXR100409.
- Hypoxanthine + 5-Phospho-alpha-D-ribose 1-diphosphate -> IMP + Diphosphate in the cytosol. Hypoxanthine Phosphoribosyltransferase (Hypoxanthine) (EC 2.4.2.8), encoded by CLG_RS02365 or CLG_RS06540. Rhea 17976; KEGG R01132; MetaNetX MNXR100752.
- 5-Phospho-alpha-D-ribose 1-diphosphate + uracil -> Diphosphate + UMP in the cytosol. uracil phosphoribosyltransferase (EC 2.4.2.9), encoded by (CLG_RS00945 or CLG_RS05805) and CLG_RS05805. KEGG R00966; MetaNetX MNXR105142.

Genes: CLG_RS06375, CLG_RS02365, CLG_RS06540, CLG_RS00945, CLG_RS05805

Subsystem: Nucleotide salvage pathway